bigg_iLJ478-sbml3 (dengxiao01/model_contorl): Transport, extracellular
Organism: Thermotoga maritima MSB8
27 reactions and 7 genes.
The model file names no subsystems; reactions are grouped by the subsystem or pathway that their identifiers have in BiGG, VMH, KEGG or MetaCyc, so a group may be only a fragment of its pathway.

1. mnxr100343c2c3
   glycerol [extracellular region] → glycerol [cytoplasm]
   Genes: glpF;TM_1429

2. mnxr101277c2c3
   PMF [extracellular region] + (S)-lactate [extracellular region] → PMF [cytoplasm] + (S)-lactate [cytoplasm]

3. mnxr189026c2c3
   PMF [extracellular region] + xanthosine [extracellular region] ⇌ PMF [cytoplasm] + xanthosine [cytoplasm]

4. mnxr101950c2c3
   NH4(+) [extracellular region] ⇌ NH4(+) [cytoplasm]
   Genes: TM_0402

5. mnxr105147c2c3
   uracil [extracellular region] ⇌ uracil [cytoplasm]
   Genes: TM_0819

6. mnxr188353c3c2, EC 3.6.3.18, 7.5.2.1
   alpha-maltotetraose [extracellular region] + ATP [cytoplasm] + H2O [cytoplasm] → alpha-maltotetraose [cytoplasm] + H(+) [cytoplasm] + ADP [cytoplasm] + phosphate [cytoplasm]
   Genes: TM_1202 and TM_1203 and TM_1204

7. mnxr96810c2c3
   CO2 [extracellular region] ⇌ CO2 [cytoplasm]
   Genes: S_0001

8. mnxr98641c2c3
   H2O [extracellular region] ⇌ H2O [cytoplasm]
   Genes: S_0001

Boundary reactions, cytoplasm, both ways: glycolaldehyde; S-methyl-5'-thioadenosine.

Boundary reactions, extracellular region, leaves the system: glycerol; L-isoleucine; D-ribose; uracil; D-xylose; D-mannose; alpha-maltotetraose; alpha-D-galactose; beta-D-fructose; D-glucose; L-alanine; aldehydo-L-arabinose; CO2; cytosine.

Boundary reactions, extracellular region, both ways: NH4(+); H2O; Fe(2+).

Genes: glpF;TM_1429, TM_0402, TM_0819, TM_1202, TM_1203, TM_1204, S_0001